A KEGG organism pathway
Organism: Leclercia sp. W6 (Prokaryotes > Bacteria > Enterobacteria > Leclercia)
Genes are placed on KEGG's reference pathway by orthology. The organism may not use every step.

Reaction sequence 1
(1) 3,4-Dihydroxyphenylacetate <=> 2-Hydroxy-5-carboxymethylmuconate semialdehyde. 3,4-Dihydroxyphenylacetate + Oxygen <=> 2-Hydroxy-5-carboxymethylmuconate semialdehyde (R03303, EC 1.13.11.15). Catalysed by 3,4-dihydroxyphenylacetate 2,3-dioxygenase: hpaD (DVA43_14700).
(2) 2-Hydroxy-5-carboxymethylmuconate semialdehyde <=> 5-Carboxymethyl-2-hydroxymuconate. 2-Hydroxy-5-carboxymethylmuconate semialdehyde + NAD+ + H2O <=> 5-Carboxymethyl-2-hydroxymuconate + NADH + H+ (R04418, EC 1.2.1.60). Catalysed by 5-carboxymethyl-2-hydroxymuconic-semialdehyde dehydrogenase: hpaE (DVA43_14695).
(3) 5-Carboxymethyl-2-hydroxymuconate <=> 5-Carboxy-2-oxohept-3-enedioate (R04379, EC 5.3.3.10). Catalysed by 5-carboxymethyl-2-hydroxymuconate isomerase: DVA43_14705.
(4) 5-Carboxy-2-oxohept-3-enedioate => 2-Hydroxyhepta-2,4-dienedioate. 5-Carboxy-2-oxohept-3-enedioate <=> 2-Hydroxyhepta-2,4-dienedioate + CO2 (R04380, EC 4.1.1.68). Catalysed by 5-oxopent-3-ene-1,2,5-tricarboxylate decarboxylase / 2-hydroxyhepta-2,4-diene-1,7-dioate isomerase: DVA43_14690.
(5) 2-Hydroxyhepta-2,4-dienedioate <=> 2-Oxohept-3-enedioate. 2-Oxohept-3-enedioate <=> 2-Hydroxyhepta-2,4-dienedioate (R04134, EC 5.3.3.-). Catalysed by 5-oxopent-3-ene-1,2,5-tricarboxylate decarboxylase / 2-hydroxyhepta-2,4-diene-1,7-dioate isomerase: DVA43_14690.

Further reactions
L-Tyrosine <=> 3-(4-Hydroxyphenyl)pyruvate. L-Tyrosine + 2-Oxoglutarate <=> 3-(4-Hydroxyphenyl)pyruvate + L-Glutamate (R00734, EC 2.6.1.1, 2.6.1.57, 2.6.1.9). Catalysed by aspartate aminotransferase: DVA43_10000; histidinol-phosphate aminotransferase: DVA43_02900; aromatic-amino-acid transaminase: DVA43_16265.
3,4-Dihydroxyphenylacetaldehyde => 3,4-Dihydroxyphenylacetate. 3,4-Dihydroxyphenylacetaldehyde + NAD+ + H2O <=> 3,4-Dihydroxyphenylacetate + NADH + H+ (R03300, EC 1.2.1.39). Catalysed by phenylacetaldehyde dehydrogenase: DVA43_05210.
Tyramine => 4-Hydroxyphenylacetaldehyde. Tyramine + H2O + Oxygen <=> 4-Hydroxyphenylacetaldehyde + Ammonia + Hydrogen peroxide (R02382, EC 1.4.3.21). Catalysed by primary-amine oxidase: DVA43_05225.
4-Hydroxyphenylacetaldehyde <=> 4-Hydroxyphenylacetate. 4-Hydroxyphenylacetaldehyde + NAD+ + H2O <=> 4-Hydroxyphenylacetate + NADH + H+ (R02695, EC 1.2.1.39). Catalysed by phenylacetaldehyde dehydrogenase: DVA43_05210.
4-Hydroxyphenylacetate => 3,4-Dihydroxyphenylacetate. 4-Hydroxyphenylacetate + Oxygen + NADH + H+ <=> 3,4-Dihydroxyphenylacetate + NAD+ + H2O (R02698, EC 1.14.14.9). Catalysed by 4-hydroxyphenylacetate 3-monooxygenase: hpaB (DVA43_14770); flavin reductase (NADH): DVA43_14775.
2-Hydroxyhepta-2,4-dienedioate => 2,4-Dihydroxyhept-2-enedioate. 2-Hydroxyhepta-2,4-dienedioate + H2O <=> 2,4-Dihydroxyhept-2-enedioate (R06897, EC 4.2.1.-). Catalysed by 2-oxo-hept-3-ene-1,7-dioate hydratase: hpaH (DVA43_14710).
2,4-Dihydroxyhept-2-enedioate => Succinate semialdehyde. Succinate semialdehyde + Pyruvate <=> 2,4-Dihydroxyhept-2-enedioate (R01647, EC 4.1.2.52). Catalysed by 4-hydroxy-2-oxoheptanedioate aldolase: DVA43_07915, hpaI (DVA43_14715).
Succinate semialdehyde => Succinate. Succinate semialdehyde + NAD+ + H2O <=> Succinate + NADH + H+ (R00713, EC 1.2.1.16). Catalysed by succinate-semialdehyde dehydrogenase / glutarate-semialdehyde dehydrogenase: DVA43_14880, DVA43_15165, DVA43_20500.
Succinate semialdehyde => Succinate. Succinate semialdehyde + NADP+ + H2O <=> Succinate + NADPH + H+ (R00714, EC 1.2.1.16, 1.2.1.79). Catalysed by succinate-semialdehyde dehydrogenase / glutarate-semialdehyde dehydrogenase: DVA43_14880, DVA43_15165, DVA43_20500.
2-Oxohept-3-enedioate => 2,4-Dihydroxyhept-2-enedioate. 2-Oxohept-3-enedioate + H2O <=> 2,4-Dihydroxyhept-2-enedioate (R04132, EC 4.2.1.-). Catalysed by 2-oxo-hept-3-ene-1,7-dioate hydratase: hpaH.
Dopamine => 3,4-Dihydroxyphenylacetaldehyde. Dopamine + H2O + Oxygen <=> 3,4-Dihydroxyphenylacetaldehyde + Ammonia + Hydrogen peroxide (R04300, EC 1.4.3.21). Catalysed by primary-amine oxidase: DVA43_05225.
3-Hydroxyphenylacetate => 3,4-Dihydroxyphenylacetate. 3-Hydroxyphenylacetate + Oxygen + NADH + H+ <=> 3,4-Dihydroxyphenylacetate + NAD+ + H2O (R03299, EC 1.14.14.9). Catalysed by 4-hydroxyphenylacetate 3-monooxygenase: hpaB; flavin reductase (NADH): DVA43_14775.
3,4-Dihydroxyphenylethyleneglycol <=> 3,4-Dihydroxymandelaldehyde. 3,4-Dihydroxyphenylethyleneglycol + NAD+ <=> 3,4-Dihydroxymandelaldehyde + NADH + H+ (R04880, EC 1.1.1.1). Catalysed by S-(hydroxymethyl)glutathione dehydrogenase / alcohol dehydrogenase: DVA43_05625; acetaldehyde dehydrogenase / alcohol dehydrogenase: DVA43_04600; alcohol dehydrogenase, propanol-preferring: DVA43_06305; alcohol dehydrogenase: fucO (DVA43_18370).

The pathway described above: Tyrosine metabolism - Leclercia sp. W6
KEGG pathway ley00350
Class: Metabolism > Amino acid metabolism

Modules complete in this genome
Homoprotocatechuate degradation, homoprotocatechuate => 2-oxohept-3-enedioate (M00533)
